Pseudomonas_aeruginosa_BLD16_1_SEED_model (liaochen1988/Source_code_for_Pseudomonas_Metabolomics_Paper): Phenylalanine metabolism
Organism: Pseudomonas aeruginosa
9 reactions and 21 genes.
The model file names no subsystems; reactions are grouped by the subsystem or pathway that their identifiers have in BiGG, VMH, KEGG or MetaCyc, so a group may be only a fragment of its pathway.

reaction | equation | compartment | EC | gene rule | PMID
rxn01843_c0: 2-phenylacetamide amidohydrolase | H2O + H+ + 2-Phenylacetamide ⇌ NH3 + PACT | cytosol_0 | 3.5.1.4 | fig|287.6642.peg.1255 or fig|287.6642.peg.1483 or fig|287.6642.peg.1724 | -
rxn01840_c0: Phenylacetaldehyde:NAD+ oxidoreductase | H2O + NAD + alpha-Tolualdehyde ⇌ NADH + H+ + PACT | cytosol_0 | 1.2.1.39, 1.2.1.5 | fig|287.6642.peg.959 | -
rxn00171_c0: acetaldehyde:NAD+ oxidoreductase (CoA-acetylating) | NAD + CoA + Acetaldehyde ⇌ NADH + Acetyl-CoA + H+ | cytosol_0 | 1.2.1.10 | fig|287.6642.peg.3623 | -
rxn01315_c0: L Phenylalanine tetrahydrobiopterin oxygen oxidoreductase 4 hydroxylating | O2 + L-Phenylalanine + Tetrahydrobiopterin → H2O + L-Tyrosine + Dihydrobiopterin | cytosol_0 | 1.14.16.1 | fig|287.6642.peg.4896 | -
rxn00497_c0: L phenylalanine carboxy lyase phenylethylamine forming | L-Phenylalanine + H+ → CO2 + Phenethylamine | cytosol_0 | 4.1.1.28, 4.1.1.53 | fig|287.6642.peg.1394 | -
rxn04750_c0: (S)-3-hydroxyacyl-CoA:NAD+ oxidoreductase | NAD + 4 H+ + (3S)-3-Hydroxyadipyl-CoA ⇌ NADH + 3-Oxoadipyl-CoA | cytosol_0 | 1.1.1.157, 1.1.1.35 | (unknown gene and (fig|287.6642.peg.2975 or fig|287.6642.peg.3993 or fig|287.6642.peg.6186 or fig|287.6642.peg.2133 or fig|287.6642.peg.4106)) or (fig|287.6642.peg.6186 or fig|287.6642.peg.2975 or fig|287.6642.peg.3993 or fig|287.6642.peg.4106 or fig|287.6642.peg.2133) | -
rxn00495_c0: L phenylalanine ammonia lyase trans cinnamate forming | L-Phenylalanine ⇌ NH3 + (E)-Cinnamate | cytosol_0 | 4.3.1.24, 4.3.1.25, 4.3.1.5 | fig|287.6642.peg.6016 or fig|287.6642.peg.6021 | -
rxn00493_c0: L-Phenylalanine:2-oxoglutarate aminotransferase | 2-Oxoglutarate + L-Phenylalanine ⇌ L-Glutamate + Phenylpyruvate | cytosol_0 | 2.6.1.1, 2.6.1.5, 2.6.1.57 | fig|287.6642.peg.1958 or (fig|287.6642.peg.5321 and fig|287.6642.peg.1939) or fig|287.6642.peg.3000 or (fig|287.6642.peg.1958 or fig|287.6642.peg.4898) | -
rxn00999_c0: Phenylpyruvate:oxygen oxidoreductase (hydroxylating,decarboxylating) | O2 + Phenylpyruvate → CO2 + 2-Hydroxyphenylacetate | cytosol_0 | 1.13.11.27 | (fig|287.6642.peg.4903 or fig|287.6642.peg.265) or (fig|287.6642.peg.4903 or fig|287.6642.peg.265) | -